One subsystem of 699034.5 (emmamglass/PATHGENN), a genome-scale metabolic model of Clostridioides difficile BI1: 22 reactions and 40 genes.
The model file names no subsystems; reactions are grouped by the subsystem or pathway that their identifiers have in BiGG, VMH, KEGG or MetaCyc, so a group may be only a fragment of its pathway.
Gene identifiers with a prefix, such as cdc:CD196_2579, appear to be sequence matches in KEGG and can belong to other species.

1. 2-Oxosuccinamate amidohydrolase, EC 3.5.1.-, 3.5.1.3
   2-Oxosuccinamate + H2O ⇌ NH3 + Oxaloacetate  (cytosol)
   Genes: cdc:CD196_2579 or cdc:CD196_0444

2. 2-oxoglutarate-glutamate aminotransferase, EC 2.6.1.1
   2-Oxoglutarate + L-Aspartate ⇌ L-Glutamate + Oxaloacetate  (cytosol)
   Genes: pdc:CDIF630_03092 or cdf:CD630_13390 or cdf:CD630_01070

3. L-Glutamate:NAD+ oxidoreductase (deaminating), EC 1.4.1.2, 1.4.1.3, 1.4.1.4
   H2O + NAD + L-Glutamate ⇌ NADH + NH3 + 2-Oxoglutarate + H+  (cytosol)
   Genes: cdf:CD630_01790

4. GOGAT, EC 1.4.1.13
   NADP + 2 L-Glutamate ⇌ NADPH + 2-Oxoglutarate + L-Glutamine + H+  (cytosol)
   Genes: phx:KGNDJEFE_01414 or rev:HUE57_11660 or cdc:CD196_1409

5. Glutamate Dehydrogenase 2, EC 1.4.1.3, 1.4.1.4
   H2O + NADP + L-Glutamate ⇌ NADPH + NH3 + 2-Oxoglutarate + H+  (cytosol)
   Genes: phx:KGNDJEFE_01414 or rev:HUE57_11660 or mbj:KQ51_01037 or cdc:CD196_1409

6. 2-Oxoglutaramate amidohydrolase, EC 3.5.1.-, 3.5.1.111, 3.5.1.3
   2-Oxoglutaramate + H2O ⇌ NH3 + 2-Oxoglutarate  (cytosol)
   Genes: cdc:CD196_2579 or cdc:CD196_0444

7. Gaba Transaminase, EC 2.6.1.19
   2-Oxoglutarate + GABA ⇌ L-Glutamate + 4-Oxobutanoate  (cytosol)
   Genes: cdf:CD630_21580

8. Glucosamine--Fructose-6-Phosphate Aminotransferase (Isomerizing), EC 2.6.1.16
   L-Glutamine + D-fructose-6-phosphate ⇌ L-Glutamate + D-Glucosamine phosphate  (cytosol)
   Genes: cdc:CD196_0132 or tsi:TSIB_0417 or lsp:Bsph_1258

9. Glutamate-Ammonia Ligase, EC 6.3.1.2
   ATP + NH3 + L-Glutamate → ADP + Phosphate + L-Glutamine + H+  (cytosol)
   Genes: cdf:CD630_13430

10. GLUN, EC 3.5.1.2, 3.5.1.38, 6.3.5.4
   H2O + L-Glutamine → NH3 + L-Glutamate  (cytosol)
   Genes: ctc:CTC_01706 or cdf:CD630_05580 or cdf:CD630_35880 or cdc:CD196_3383 or hht:F506_08165 or cdc:CD196_3382 or cdf:CD630_35890 or haxi:HAALTHF_04080n

11. (S)-1-Pyrroline-5-Carboxylate:Nad+ Oxidoreductase, EC 1.5.1.12
   1-Pyrroline-5-carboxylate + 2 H2O + NAD ⇌ NADH + L-Glutamate + H+  (cytosol)

12. AS, EC 6.3.5.4
   H2O + ATP + L-Aspartate + L-Glutamine → PPi + AMP + L-Glutamate + 2 H+ + L-Asparagine  (cytosol)
   Genes: cdc:CD196_0376 or cdc:CD196_1555

13. ASNN, EC 3.5.1.1, 3.5.1.38
   L-Asparagine + H2O → NH3 + L-Aspartate  (cytosol)
   Genes: cdc:CD196_2361 or oan:Oant_0630 or hht:F506_08165 or lec:LGMK_02530

14. L-Aspartate ammonia-lyase, EC 3.5.1.38, 4.3.1.1
   L-Aspartate ⇌ NH3 + Fumarate  (cytosol)
   Genes: slr:L21SP2_1966 or caby:Cabys_2095

15. 2-(Nomega-L-arginino)succinate arginine-lyase (fumarate-forming), EC 4.3.2.1
   L-Argininosuccinate ⇌ L-Arginine + Fumarate  (cytosol)
   Genes: cdf:CD630_25000

16. ARGSS, EC 6.3.4.5
   Citrulline + ATP + L-Aspartate → PPi + AMP + 2 H+ + L-Argininosuccinate  (cytosol)
   Genes: cdf:CD630_17850

17. L-ASPARTATE-OXIDASE-RXN, EC 1.4.3.16, 1.4.3.2
   H2O + O2 + L-Aspartate → NH3 + H2O2 + Oxaloacetate  (cytosol)
   Genes: cdf:CD630_23710

18. Aspartate Racemase, EC 5.1.1.13
   L-Aspartate ⇌ D-Aspartate  (cytosol)
   Genes: cdc:CD196_1898 or cdc:CD196_2111

19. L-Aspartate:ammonia ligase (AMP-forming), EC 6.3.1.1, 6.3.5.4
   ATP + NH3 + L-Aspartate → PPi + AMP + 2 H+ + L-Asparagine  (cytosol)
   Genes: cdf:CD630_26950

20. L-Aspartate 4-Carboxy-Lyase (L-Alanine-Forming), EC 4.1.1.12
   L-Aspartate + H+ → CO2 + L-Alanine  (cytosol)
   Genes: cdc:CD196_2360

21. Alanine--Glyoxylate Aminotransferase, EC 2.6.1.44
   L-Alanine + Glyoxalate ⇌ Pyruvate + Glycine  (cytosol)
   Genes: pcl:Pcal_1612 or cex:CSE_12940

22. L-Alanine:NAD+ oxidoreductase (deaminating), EC 1.4.1.1
   H2O + NAD + L-Alanine ⇌ NADH + NH3 + Pyruvate + H+  (cytosol)
   Genes: meq:MSWHS_0874

Genes: slr:L21SP2_1966, caby:Cabys_2095, cdf:CD630_25000, pcl:Pcal_1612, cex:CSE_12940, ctc:CTC_01706, cdf:CD630_05580, cdf:CD630_35880, cdc:CD196_3383, hht:F506_08165, cdc:CD196_3382, cdf:CD630_35890, haxi:HAALTHF_04080n, cdc:CD196_2361, oan:Oant_0630, lec:LGMK_02530, cdf:CD630_01790, cdc:CD196_0132, tsi:TSIB_0417, lsp:Bsph_1258, cdf:CD630_13430, phx:KGNDJEFE_01414, rev:HUE57_11660, cdc:CD196_1409, mbj:KQ51_01037, cdf:CD630_17850, cdf:CD630_23710, cdc:CD196_0376, cdc:CD196_1555, cdc:CD196_1898, cdc:CD196_2111, pdc:CDIF630_03092, cdf:CD630_13390, cdf:CD630_01070, cdc:CD196_2579, cdc:CD196_0444, cdf:CD630_21580, cdf:CD630_26950, cdc:CD196_2360, meq:MSWHS_0874

Subsystem: Alanine, aspartate and glutamate metabolism